One subsystem of SRR9222124.asm1 (Gibbons-Lab/2021_microbiome_course_data), a genome-scale metabolic model of an organism or community that the file does not name: 112 reactions and 96 genes.
The model file names no subsystems; reactions are grouped by the subsystem or pathway that their identifiers have in BiGG, VMH, KEGG or MetaCyc, so a group may be only a fragment of its pathway.

1. 1,3-propanediol dehydrogenase
   3-Hydroxypropanal + H+ + NADPH ⇌ 1,3-Propanediol + NADP+  (cytosol)
   Genes: k79_20_80

2. 2-dehydro-3-deoxy-D-arabinonate Aldolase
   2-dehydro-3-deoxy-D-arabinonate ⇌ Glycolaldehyde + Pyruvate  (cytosol)
   Genes: k79_25_27

3. 2-dehydro-D-gluconate reductase (NADH)
   2-Dehydro-D-gluconate + H+ + NADH → D-Gluconate + NAD+  (cytosol)

4. 5-keto-D-gluconate 5-reductase
   D-Gluconate + NAD+ ⇌ 5-Dehydro-D-gluconate + H+ + NADH  (cytosol)
   Genes: k79_30_16

5. Gluconokinase, EC 2.7.1.12
   ATP + D-Gluconate → 6-Phospho-D-gluconate + ADP + H+  (cytosol)
   Genes: k79_83_31

6. Alpha-amylase (periplasm)
   1,4-alpha-D-glucan → Maltohexaose  (periplasm)
   Genes: k79_43_10 or k79_89_102

7. Arbutin 6-phosphate glucohydrolase, EC 3.2.1.86
   Arbutin 6-phosphate + H2O → D-Glucose 6-phosphate + Hydroquinone  (cytosol)
   Genes: k79_112_28 or k79_44_50 or k79_66_105 or (k79_112_28 and k79_66_105)

8. Phosphoglucomutase, EC 5.4.2.2, 5.4.2.5, 5.4.2.8
   D-Glucose 1-phosphate ⇌ D-Glucose 6-phosphate  (cytosol)
   Genes: k79_115_19 or k79_115_26 or k79_4_9 or k79_89_111 or k79_89_66

9. N-acetylmuramate 6-phosphate hydrolase, EC 4.2.1.126
   N-acetylmuramate 6-phosphate + H2O → N-Acetyl-D-glucosamine 6-phosphate + D-Lactate  (cytosol)

10. N-acetylglucosamine-6-phosphate deacetylase, EC 3.5.1.25
   N-Acetyl-D-glucosamine 6-phosphate + H2O → Acetate + D-Glucosamine 6-phosphate  (cytosol)
   Genes: k79_89_197 or k79_94_22

11. Glucosamine-6-phosphate deaminase, EC 3.5.99.6
   D-Glucosamine 6-phosphate + H2O → D-Fructose 6-phosphate + Ammonium  (cytosol)
   Genes: k79_25_23 or k79_89_198

12. Allulose 6-phosphate epimerase, EC 5.1.3.-
   Allulose 6-phosphate ⇌ D-Fructose 6-phosphate  (cytosol)
   Genes: k79_55_6

13. D-fructose 6-phosphate phosphatase
   D-Fructose 6-phosphate + H2O → D-Fructose + Phosphate  (cytosol)
   Genes: k79_44_78 or k79_87_37 or k79_97_105

14. Hexokinase (D-fructose:ATP), EC 2.7.1.1, 2.7.1.4
   ATP + D-Fructose → ADP + D-Fructose 6-phosphate + H+  (cytosol)
   Genes: k79_118_4 or k79_121_12 or k79_121_13 or k79_35_5

15. Mannose-6-phosphate isomerase, EC 5.3.1.8
   D-Mannose 6-phosphate ⇌ D-Fructose 6-phosphate  (cytosol)
   Genes: k79_120_2

16. Sorbitol-6-phosphate dehydrogenase, EC 1.1.1.140
   NAD+ + D-Sorbitol 6-phosphate ⇌ D-Fructose 6-phosphate + H+ + NADH  (cytosol)

17. N-acetylmannosamine 6-phosphate epimerase, EC 5.1.3.9
   N-Acetyl-D-mannosamine 6-phosphate ⇌ N-Acetyl-D-glucosamine 6-phosphate  (cytosol)
   Genes: k79_25_17

18. N-Acetylneuraminate lyase, EC 4.1.3.3
   N-Acetylneuraminate → N-Acetyl-D-mannosamine + Pyruvate  (cytosol)
   Genes: k79_25_27

19. N-acetyl-D-mannosamine kinase, EC 2.7.1.60
   N-Acetyl-D-mannosamine + ATP → N-Acetyl-D-mannosamine 6-phosphate + ADP + H+  (cytosol)
   Genes: k79_121_13 or k79_25_24

20. Alcohol dehydrogenase (methanol), EC 1.1.1.244
   Methanol + NAD+ ⇌ Formaldehyde + H+ + NADH  (cytosol)
   Genes: k79_44_55

21. Alcohol dehydrogenase (butanol), EC 1.1.1.-
   Butanol + NAD+ ⇌ Butanal + H+ + NADH  (cytosol)
   Genes: k79_44_55 or k79_68_32

22. Aldehyde dehydrogenase (butanal, NAD)
   Butanal + H2O + NAD+ → Butyrate (n-C4:0) + 2 H+ + NADH  (cytosol)
   Genes: k79_55_63

23. Acetyl-CoA:butyrate-CoA transferase, EC 2.8.3.8
   Acetyl-CoA + Butyrate (n-C4:0) → Acetate + Butanoyl-CoA  (cytosol)

24. Aldehyde dehydrogenase (phenylacetaldehyde, NAD), EC 1.2.1.39, 1.2.1.5
   H2O + NAD+ + Phenylacetaldehyde ⇌ 2 H+ + NADH + Phenylacetic acid  (cytosol)
   Genes: k79_55_63

25. Aldehyde dehydrogenase (propanal, NADP)
   H2O + NADP+ + Propanal → 2 H+ + NADPH + Propionate (n-C3:0)  (cytosol)
   Genes: k79_20_80

26. Propionate kinase, EC 2.7.2.15
   ADP + Propanoyl phosphate ⇌ ATP + Propionate (n-C3:0)  (cytosol)
   Genes: k79_73_9

27. Allose kinase, EC 2.7.1.55
   D-Allose + ATP → ADP + D-Allose 6-phosphate + H+  (cytosol)
   Genes: k79_11_31

28. Allose 6-phosphate isomerase, EC 5.3.1.6
   D-Allose 6-phosphate ⇌ Allulose 6-phosphate  (cytosol)
   Genes: k79_122_5

29. Allantoate amidohydrolase, EC 3.5.3.9
   Allantoate + 2 H2O + 2 H+ → CO2 + 2 Ammonium + (-)-Ureidoglycolate  (cytosol)

30. Altronate hydrolase, EC 4.2.1.7
   D-Altronate → 2-Dehydro-3-deoxy-D-gluconate + H2O  (cytosol)
   Genes: k79_30_10

31. 2-dehydro-3-deoxygluconokinase, EC 2.7.1.178, 2.7.1.45
   2-Dehydro-3-deoxy-D-gluconate + ATP → 2-Dehydro-3-deoxy-D-gluconate 6-phosphate + ADP + H+  (cytosol)
   Genes: k79_30_15

32. L-ascorbate 6-phosphate lactonase, EC 3.1.1.-
   L-ascorbate-6-phosphate + H2O → 3-keto-L-gulonate-6-phosphate + H+  (cytosol)

33. 3-keto-L-gulonate 6-phosphate decarboxylase, EC 4.1.1.85
   3-keto-L-gulonate-6-phosphate + H+ → CO2 + L-Xylulose 5-phosphate  (cytosol)

34. L-xylulose 5-phosphate 3-epimerase, EC 5.-.-.-, 5.1.3.22
   L-Xylulose 5-phosphate → L-Ribulose 5-phosphate  (cytosol)

35. L-ribulose-phosphate 4-epimerase, EC 5.1.3.4
   L-Ribulose 5-phosphate ⇌ D-Xylulose 5-phosphate  (cytosol)
   Genes: k79_55_6

36. 6-phospho-beta-glucosidase
   6-Phospho-beta-D-glucosyl-(1,4)-D-glucose + H2O → D-Glucose 6-phosphate + D-Glucose  (cytosol)
   Genes: k79_112_28 or k79_44_50 or k79_66_105

37. 3,5-cyclic-nucleotide phosphodiesterase
   Cyclic diguanosine monophosphate + H2O → 5-Phosphoguanylyl(3->5)guanosine + H+  (cytosol)
   Genes: k79_107_67 or k79_116_38 or k79_49_61 or k79_88_6 or k79_96_7

38. Cytidine hydrolase, EC 3.2.2.3, 3.2.2.8
   Cytidine + H2O → Cytosine + D-Ribose  (cytosol)
   Genes: k79_89_128

39. Ribokinase, EC 2.7.1.15
   ATP + D-Ribose → ADP + H+ + Alpha-D-Ribose 5-phosphate  (cytosol)
   Genes: k79_118_4 or k79_35_5 or k79_96_15

40. Phosphopentomutase, EC 5.4.2.2, 5.4.2.7
   Alpha-D-Ribose 1-phosphate ⇌ Alpha-D-Ribose 5-phosphate  (cytosol)
   Genes: k79_4_9 or k79_89_66 or k79_97_67

41. Ribose 5-phosphate phosphatase
   H2O + Alpha-D-Ribose 5-phosphate → Phosphate + D-Ribose  (cytosol)
   Genes: k79_44_78 or k79_87_37 or k79_97_105

42. Diacetylchitobiose-6-phosphate hydrolase
   Diacetylchitobiose-6-phosphate + H2O → N-Acetyl-D-glucosamine 6-phosphate + N-Acetyl-D-glucosamine  (cytosol)
   Genes: k79_112_28

43. 2,5-diketo-D-gluconate reductase
   2,5-diketo-D-gluconate + H+ + NADPH → 2-Dehydro-L-gulonate + NADP+  (cytosol)
   Genes: k79_48_20 or k79_66_102

44. 2-Dehydro-L-gulonate reductase to gluconate (NADH)
   2-Dehydro-L-gulonate + H+ + NADH → D-Gluconate + NAD+  (cytosol)

45. Deoxyribokinase, EC 2.7.1.15
   ATP + Deoxyribose → 2-Deoxy-D-ribose 5-phosphate + ADP + H+  (cytosol)
   Genes: k79_118_4 or k79_35_5 or k79_96_15

46. Deoxyribose-phosphate aldolase, EC 4.1.2.4
   2-Deoxy-D-ribose 5-phosphate → Acetaldehyde + Glyceraldehyde 3-phosphate  (cytosol)
   Genes: k79_79_62

47. Aldehyde dehydrogenase (acetaldehyde, NAD), EC 1.2.1.3, 1.2.1.5
   Acetaldehyde + H2O + NAD+ → Acetate + 2 H+ + NADH  (cytosol)
   Genes: k79_55_63

48. Aldehyde dehydrogenase (acetaldehyde, NADP), EC 1.2.1.-, 1.2.1.4, 1.2.1.5
   Acetaldehyde + H2O + NADP+ → Acetate + 2 H+ + NADPH  (cytosol)
   Genes: k79_20_80 or k79_55_63 or k79_98_3

49. Glyceraldehyde-3-phosphate phosphatase
   Glyceraldehyde 3-phosphate + H2O → D-Glyceraldehyde + Phosphate  (cytosol)
   Genes: k79_89_111

50. Alcohol dehydrogenase (glycerol), EC 1.1.1.21, 1.1.1.72
   D-Glyceraldehyde + H+ + NADH ⇌ Glycerol + NAD+  (cytosol)
   Genes: k79_20_80 or k79_44_55 or k79_49_14 or k79_68_32

51. Glycerol dehydrogenase, EC 1.1.1.6
   Glycerol + NAD+ → Dihydroxyacetone + H+ + NADH  (cytosol)
   Genes: k79_2_9

52. Dihydroxyacetone phosphotransferase, EC 2.7.1.121
   Dihydroxyacetone + Phosphoenolpyruvate → Dihydroxyacetone phosphate + Pyruvate  (cytosol)
   Genes: k79_73_23 or (k79_73_22 and k79_73_23)

53. Alkaline phosphatase, EC 3.1.3.1, 3.1.3.2
   Dihydroxyacetone phosphate + H2O → Dihydroxyacetone + Phosphate  (cytosol)
   Genes: k79_55_72

54. Glycerol-3-phosphate dehydrogenase (NADP), EC 1.1.1.94
   Glycerol 3-phosphate + NADP+ ⇌ Dihydroxyacetone phosphate + H+ + NADPH  (cytosol)
   Genes: k79_79_27

55. Tagatose-bisphosphate aldolase, EC 4.1.2.40
   D-Tagatose 1,6-biphosphate ⇌ Dihydroxyacetone phosphate + Glyceraldehyde 3-phosphate  (cytosol)
   Genes: k79_71_13

56. Glycerol kinase, EC 2.7.1.30
   ATP + Glycerol → ADP + Glycerol 3-phosphate + H+  (cytosol)
   Genes: k79_57_45

57. Glycerol-3-phosphatase, EC 3.1.3.2, 3.1.3.21
   Glycerol 3-phosphate + H2O → Glycerol + Phosphate  (cytosol)
   Genes: k79_43_13 or k79_44_78 or k79_97_105

58. Phosphopentomutase 2 (deoxyribose), EC 5.4.2.7
   2-Deoxy-D-ribose 1-phosphate ⇌ 2-Deoxy-D-ribose 5-phosphate  (cytosol)
   Genes: k79_97_67

59. D-fructose 1-phosphate phosphatase
   D-Fructose 1-phosphate + H2O → D-Fructose + Phosphate  (cytosol)
   Genes: k79_87_37 or k79_97_105

60. Beta-fructofuranosidase, EC 3.2.1.26
   H2O + Sucrose 6-phosphate → D-Fructose + D-Glucose 6-phosphate  (cytosol)
   Genes: k79_112_17 or k79_118_3 or k79_35_4

61. Fructose-1-phosphate kinase, EC 2.7.1.56
   ATP + D-Fructose 1-phosphate → ADP + D-Fructose 1,6-bisphosphate + H+  (cytosol)
   Genes: k79_116_29 or k79_122_29 or k79_44_31

62. Glycerol 2-phosphate phosphatase (periplasmic), EC 3.1.3.19
   Glycerol 2-phosphate + H2O → Glycerol + Phosphate  (periplasm)
   Genes: k79_55_72

63. Galactarate dehydratase, EC 4.2.1.42
   D-Galactarate → 5-Dehydro-4-deoxy-D-glucarate + H2O  (cytosol)
   Genes: k79_30_10

64. 5-dehydro-4-deoxyglucarate aldolase, EC 4.1.2.20
   5-Dehydro-4-deoxy-D-glucarate → 2-Hydroxy-3-oxopropanoate + Pyruvate  (cytosol)

65. Tartronate semialdehyde reductase, EC 1.1.1.60
   2-Hydroxy-3-oxopropanoate + H+ + NADH ⇌ (R)-Glycerate + NAD+  (cytosol)
   Genes: k79_73_27

66. A-galactosidase (melibiose), EC 3.2.1.22
   H2O + Melibiose → D-Galactose + D-Glucose  (cytosol)
   Genes: k79_112_28 or k79_43_10 or k79_66_15

67. Galactokinase, EC 2.7.1.6
   ATP + D-Galactose ⇌ ADP + Alpha-D-Galactose 1-phosphate + H+  (cytosol)
   Genes: k79_57_50

68. Galactitol-1-phosphate dehydrogenase, EC 1.1.1.251
   Galactitol 1-phosphate + NAD+ ⇌ H+ + NADH + D-Tagatose 6-phosphate  (cytosol)

69. Phosphofructokinase, EC 2.7.1.11, 2.7.1.144, 2.7.1.56
   ATP + D-Tagatose 6-phosphate → ADP + H+ + D-Tagatose 1,6-biphosphate  (cytosol)
   Genes: k79_116_29 or k79_118_4 or k79_122_29 or k79_73_12

70. Glucuronate isomerase (D-galacturonate), EC 5.3.1.12
   D-Galacturonate ⇌ D-Tagaturonate  (cytosol)
   Genes: k79_30_8

71. Tagaturonate reductase, EC 1.1.1.58
   D-Altronate + NAD+ ⇌ H+ + NADH + D-Tagaturonate  (cytosol)
   Genes: k79_30_9

72. Hydroxypyruvate reductase (NADH), EC 1.1.1.26, 1.1.1.29, 1.1.1.81
   H+ + Hydroxypyruvate + NADH → (R)-Glycerate + NAD+  (cytosol)
   Genes: k79_48_10 or k79_66_33

73. Acetyl-CoA:hexanoate-CoA transferase, EC 2.8.3.8
   Acetyl-CoA + Hexanoate (n-C6:0) → Acetate + Hexanoyl-CoA (n-C6:0CoA)  (cytosol)

74. Myo-Inositol:oxygen oxidoreductase, EC 1.13.99.1
   Myo-Inositol + O2 ⇌ D-Glucuronate + H2O + H+  (cytosol)

75. Glucuronate isomerase (D-glucuronate), EC 5.3.1.12
   D-Glucuronate ⇌ D-Fructuronate  (cytosol)
   Genes: k79_30_8

76. B-galactosidase, EC 3.2.1.108, 3.2.1.23
   H2O + Lactose → D-Galactose + D-Glucose  (cytosol)
   Genes: k79_44_81 or k79_76_1

77. B-galactosidase, EC 3.2.1.108, 3.2.1.23
   H2O + Lactose → D-Galactose + D-Glucose  (periplasm)
   Genes: k79_89_146

78. Lactaldehyde dehydrogenase, EC 1.2.1.22
   H2O + L-Lactaldehyde + NAD+ → 2 H+ + L-Lactate + NADH  (cytosol)
   Genes: k79_55_63

79. Lacaldehyde reductase (S-propane-1,2-diol forming), EC 1.1.1.77
   H+ + L-Lactaldehyde + NADH ⇌ (S)-Propane-1,2-diol + NAD+  (cytosol)
   Genes: k79_44_55 or k79_55_63

80. 2-O-alpha-mannosyl-6-phosphate-D-glycerate hydrolase, EC 3.2.1.170
   H2O + 2(alpha-D-Mannosyl-6-phosphate)-D-glycerate → (R)-Glycerate + D-Mannose 6-phosphate  (cytosol)
   Genes: k79_121_8

81. Mannose 6-phosphate phosphatase
   H2O + D-Mannose 6-phosphate → D-Mannose + Phosphate  (cytosol)
   Genes: k79_44_78 or k79_87_37 or k79_89_111 or k79_97_105

82. Hexokinase (D-mannose:ATP), EC 2.7.1.1, 2.7.1.7
   ATP + D-Mannose → ADP + H+ + D-Mannose 6-phosphate  (cytosol)
   Genes: k79_25_24

83. Phosphomannomutase, EC 5.4.2.8
   D-Mannose 1-phosphate ⇌ D-Mannose 6-phosphate  (cytosol)
   Genes: k79_4_9 or k79_89_66

84. 3-Methylbutanoyl-CoA:(acceptor) 2,3-oxidoreductase, EC 1.3.8.4, 1.3.8.7, 1.3.99.10
   FAD + Isovaleryl-CoA ⇌ 3-Methylbut-2-enoyl-CoA + FADH2  (cytosol)

85. 2-methylcitrate dehydratase, EC 4.2.1.79
   2-Methylcitrate → Cis-2-Methylaconitate + H2O  (cytosol)

86. 2-methylisocitrate dehydratase, EC 4.2.1.99
   Cis-2-Methylaconitate + H2O ⇌ Methylisocitrate  (cytosol)
   Genes: k79_126_12

87. Maltodextrin glucosidase (maltoheptaose), EC 3.2.1.20
   H2O + Maltoheptaose → D-Glucose + Maltohexaose  (cytosol)
   Genes: k79_43_10 or k79_65_27

88. Maltodextrin glucosidase (maltohexaose), EC 3.2.1.20
   H2O + Maltohexaose → D-Glucose + Maltopentaose  (cytosol)
   Genes: k79_43_10 or k79_65_27

89. Maltodextrin glucosidase (maltopentaose), EC 3.2.1.20, 3.2.1.74
   H2O + Maltopentaose → D-Glucose + Maltotetraose  (cytosol)
   Genes: k79_43_10 or k79_65_27

90. Maltodextrin glucosidase (maltotetraose)
   H2O + Maltotetraose → D-Glucose + Maltotriose  (cytosol)
   Genes: k79_43_10 or k79_65_27 or k79_89_102

91. Maltodextrin glucosidase (maltotriose), EC 3.2.1.20
   H2O + Maltotriose → D-Glucose + Maltose  (cytosol)
   Genes: k79_43_10 or k79_65_27 or k79_89_102

92. Maltose trehalose isomerase, EC 5.4.99.16
   Trehalose ⇌ Maltose  (cytosol)
   Genes: k79_44_58 or k79_64_3 or k79_97_63

93. Maltodextrin phosphorylase (maltopentaose), EC 2.4.1.1
   Maltopentaose + Phosphate ⇌ D-Glucose 1-phosphate + Maltotetraose  (cytosol)
   Genes: k79_57_17

94. Maltodextrin phosphorylase (maltohexaose), EC 2.4.1.1
   Maltohexaose + Phosphate ⇌ D-Glucose 1-phosphate + Maltopentaose  (cytosol)
   Genes: k79_57_17

95. Maltodextrin phosphorylase (maltoheptaose), EC 2.4.1.1
   Maltoheptaose + Phosphate ⇌ D-Glucose 1-phosphate + Maltohexaose  (cytosol)
   Genes: k79_57_17

96. 2-Oxobutanoate formate lyase, EC 2.3.1.54
   2-Oxobutanoate + CoA → Formate + Propanoyl-CoA  (cytosol)
   Genes: k79_87_40 or k79_87_41 or k79_89_187 or (k79_87_40 and k79_87_41)

97. Phosphate acetyltransferase, EC 2.3.1.222, 2.3.1.8
   Phosphate + Propanoyl-CoA → CoA + Propanoyl phosphate  (cytosol)
   Genes: k79_49_46 or k79_87_28

98. Phosphoglycolate phosphatase, EC 3.1.3.18
   2-Phosphoglycolate + H2O → Glycolate + Phosphate  (cytosol)
   Genes: k79_112_18 or k79_115_19 or k79_89_111

99. Propane-1,2-diol:NADP+ 1-oxidoreductase, EC 1.1.1
   H+ + D-Lactaldehyde + NADPH → (R)-Propane-1,2-diol + NADP+  (cytosol)
   Genes: k79_48_20 or k79_66_102

100. Ribose 5-phosphate phosphatase
   H2O + Alpha-D-Ribose 5-phosphate → Phosphate + D-Ribose  (periplasm)
   Genes: k79_55_72

101. Sucrose hydrolyzing enzyme, EC 2.4.1.10, 2.4.1.4, 2.4.1.9, 3.2.1.10, 3.2.1.20, 3.2.1.26, 3.2.1.48
   H2O + Sucrose → D-Fructose + D-Glucose  (cytosol)
   Genes: k79_112_17 or k79_35_4 or k79_65_27 or k79_89_110 or k79_97_63

102. D Tagatose 1 phosphate kinase
   ATP + D-Tagatose-1-phosphate → ADP + 3 H+ + D-Tagatose 1,6-biphosphate  (cytosol)
   Genes: k79_118_4 or k79_44_31

103. Trehalose-6-phosphate hydrolase, EC 3.2.1.122, 3.2.1.93
   H2O + Alpha,alpha'-Trehalose 6-phosphate → D-Glucose 6-phosphate + D-Glucose  (cytosol)
   Genes: k79_44_58 or k79_65_27

104. Trehalose-phosphatase, EC 3.1.3.12
   H2O + Alpha,alpha'-Trehalose 6-phosphate → Phosphate + Trehalose  (cytosol)
   Genes: k79_73_9

105. UDPglucose 4-epimerase, EC 5.1.3.2
   UDPglucose ⇌ UDPgalactose  (cytosol)
   Genes: k79_20_108 or k79_30_18 or k79_57_48

106. UDPglucose pyrophosphohydrolase, EC 3.6.1.45, 3.6.1.8, 3.6.1.9
   H2O + UDPglucose → D-Glucose 1-phosphate + 2 H+ + UMP  (periplasm)
   Genes: k79_97_34

107. Uridine hydrolase, EC 3.2.2.3
   H2O + Uridine → D-Ribose + Uracil  (cytosol)
   Genes: k79_89_128

108. Gamma-glutamyl-gamma aminobutyric acid dehydrogenase, EC 1.2.1.-
   Gamma-glutamyl-gamma-butyraldehyde + H2O + NADP+ ⇌ Gamma-glutamyl-gamma aminobutyric acid + 2 H+ + NADPH  (cytosol)

109. Gamma-glutamyl-gamma-aminobutyric acid hydrolase, EC 3.5.1.94
   Gamma-glutamyl-gamma aminobutyric acid + H2O → 4-Aminobutanoate + L-Glutamate  (cytosol)

110. Gamma glutamyl putrescine synthase, EC 6.3.1.11
   ATP + L-Glutamate + Putrescine → ADP + Gamma-glutamyl-putrescine + H+ + Phosphate  (cytosol)
   Genes: k79_49_40

111. Gamma glutamyl putrescine oxidase
   Gamma-glutamyl-putrescine + H2O + O2 → Gamma-glutamyl-gamma-butyraldehyde + Hydrogen peroxide + Ammonium  (cytosol)
   Genes: k79_30_45

112. Glycine transaminase, EC 2.6.1.4, 2.6.1.44
   L-Glutamate + Glyoxylate → 2-Oxoglutarate + Glycine  (cytosol)
   Genes: k79_87_2

Subsystem: Alternate Carbon Metabolism